Context-specific HBEC model from Recon3D via FASTCORE (MSBIDynamics/HMPV-Host-VBOF): Transport, extracellular (part 11 of 13)
Organism: Homo sapiens
1774 reactions and 285 genes.

1500. Transport of Sphingomyelin (D18:1/16:1), Active Transport (SPHMYLN181161_hs_ATPt), EC 3.6.3.44
   H2O [cytoplasm] + ATP [cytoplasm] + Sm (D18:1/16:1), Sphingomyelin [cytoplasm] -> H+ [cytoplasm] + ADP [cytoplasm] + Orthophosphate [cytoplasm] + Sm (D18:1/16:1), Sphingomyelin [extracellular]
   Genes: ABCB1 or ABCC1
   Note: When situated in a membrane, sphingolipids first of all can diffuse as monomers in four directions. If we do not take into account the motions of the entire molecule that do not result in transport, like the rotation around their longitudinal axis and the wobble (279), sphingolipids can diffuse laterally in the two-dimensional plane of the membrane

1501. Transport of Sphingomyelin (D18:1/17:0), Active (SPHMYLN18117_hs_ATPt), EC 3.6.3.44
   H2O [cytoplasm] + ATP [cytoplasm] + Sm (D18:1/17:0), Sphingomyelin [cytoplasm] -> H+ [cytoplasm] + ADP [cytoplasm] + Orthophosphate [cytoplasm] + Sm (D18:1/17:0), Sphingomyelin [extracellular]
   Genes: ABCB1 or ABCC1
   Note: When situated in a membrane, sphingolipids first of all can diffuse as monomers in four directions. If we do not take into account the motions of the entire molecule that do not result in transport, like the rotation around their longitudinal axis and the wobble (279), sphingolipids can diffuse laterally in the two-dimensional plane of the membrane

1502. Transport of Sphingomyelin (D18:1/18:0), Active (SPHMYLN18118_hs_ATPt), EC 3.6.3.44
   H2O [cytoplasm] + ATP [cytoplasm] + Sm (D18:1/18:0), Sphingomyelin [cytoplasm] -> H+ [cytoplasm] + ADP [cytoplasm] + Orthophosphate [cytoplasm] + Sm (D18:1/18:0), Sphingomyelin [extracellular]
   Genes: ABCB1 or ABCC1
   Note: When situated in a membrane, sphingolipids first of all can diffuse as monomers in four directions. If we do not take into account the motions of the entire molecule that do not result in transport, like the rotation around their longitudinal axis and the wobble (279), sphingolipids can diffuse laterally in the two-dimensional plane of the membrane

1503. Transport of Sphingomyelin (D18:1/18:1), Active (SPHMYLN181181_hs_ATPt), EC 3.6.3.44
   H2O [cytoplasm] + ATP [cytoplasm] + Sm (D18:1/18:1), Sphingomyelin [cytoplasm] -> H+ [cytoplasm] + ADP [cytoplasm] + Orthophosphate [cytoplasm] + Sm (D18:1/18:1), Sphingomyelin [extracellular]
   Genes: ABCB1 or ABCC1
   Note: When situated in a membrane, sphingolipids first of all can diffuse as monomers in four directions. If we do not take into account the motions of the entire molecule that do not result in transport, like the rotation around their longitudinal axis and the wobble (279), sphingolipids can diffuse laterally in the two-dimensional plane of the membrane

1504. Transport of Sphingomyelin (D18:1/20:0), Active (SPHMYLN18120_hs_ATPt), EC 3.6.3.44
   H2O [cytoplasm] + ATP [cytoplasm] + Sm (D18:1/20:0), Sphingomyelin [cytoplasm] -> H+ [cytoplasm] + ADP [cytoplasm] + Orthophosphate [cytoplasm] + Sm (D18:1/20:0), Sphingomyelin [extracellular]
   Genes: ABCB1 or ABCC1
   Note: When situated in a membrane, sphingolipids first of all can diffuse as monomers in four directions. If we do not take into account the motions of the entire molecule that do not result in transport, like the rotation around their longitudinal axis and the wobble (279), sphingolipids can diffuse laterally in the two-dimensional plane of the membrane

1505. Transport of Sphingomyelin (D18:1/20:1), Active (SPHMYLN181201_hs_ATPt), EC 3.6.3.44
   H2O [cytoplasm] + ATP [cytoplasm] + Sm (D18:1/20:1), Sphingomyelin [cytoplasm] -> H+ [cytoplasm] + ADP [cytoplasm] + Orthophosphate [cytoplasm] + Sm (D18:1/20:1), Sphingomyelin [extracellular]
   Genes: ABCB1 or ABCC1
   Note: When situated in a membrane, sphingolipids first of all can diffuse as monomers in four directions. If we do not take into account the motions of the entire molecule that do not result in transport, like the rotation around their longitudinal axis and the wobble (279), sphingolipids can diffuse laterally in the two-dimensional plane of the membrane

1506. Transport of Sphingomyelin (D18:1/21:0), Active (SPHMYLN18121_hs_ATPt), EC 3.6.3.44
   H2O [cytoplasm] + ATP [cytoplasm] + Sm (D18:1/21:0), Sphingomyelin [cytoplasm] -> H+ [cytoplasm] + ADP [cytoplasm] + Orthophosphate [cytoplasm] + Sm (D18:1/21:0), Sphingomyelin [extracellular]
   Genes: ABCB1 or ABCC1
   Note: When situated in a membrane, sphingolipids first of all can diffuse as monomers in four directions. If we do not take into account the motions of the entire molecule that do not result in transport, like the rotation around their longitudinal axis and the wobble (279), sphingolipids can diffuse laterally in the two-dimensional plane of the membrane

1507. Transport of Sphingomyelin (D18:1/22:0), Active Transport (SPHMYLN18122_hs_ATPt), EC 3.6.3.44
   H2O [cytoplasm] + ATP [cytoplasm] + Sm (D18:1/22:0), Sphingomyelin [cytoplasm] -> H+ [cytoplasm] + ADP [cytoplasm] + Orthophosphate [cytoplasm] + Sm (D18:1/22:0), Sphingomyelin [extracellular]
   Genes: ABCB1 or ABCC1
   Note: When situated in a membrane, sphingolipids first of all can diffuse as monomers in four directions. If we do not take into account the motions of the entire molecule that do not result in transport, like the rotation around their longitudinal axis and the wobble (279), sphingolipids can diffuse laterally in the two-dimensional plane of the membrane

1508. Transport of Sphingomyelin (D18:1/22:1), Active (SPHMYLN181221_hs_ATPt), EC 3.6.3.44
   H2O [cytoplasm] + ATP [cytoplasm] + Sm (D18:1/22:1), Sphingomyelin [cytoplasm] -> H+ [cytoplasm] + ADP [cytoplasm] + Orthophosphate [cytoplasm] + Sm (D18:1/22:1), Sphingomyelin [extracellular]
   Genes: ABCB1 or ABCC1
   Note: When situated in a membrane, sphingolipids first of all can diffuse as monomers in four directions. If we do not take into account the motions of the entire molecule that do not result in transport, like the rotation around their longitudinal axis and the wobble (279), sphingolipids can diffuse laterally in the two-dimensional plane of the membrane

1509. Transport of Sphingomyelin (D18:1/23:0), Active (SPHMYLN18123_hs_ATPt), EC 3.6.3.44
   H2O [cytoplasm] + ATP [cytoplasm] + Sm (D18:1/23:0), Sphingomyelin [cytoplasm] -> H+ [cytoplasm] + ADP [cytoplasm] + Orthophosphate [cytoplasm] + Sm (D18:1/23:0), Sphingomyelin [extracellular]
   Genes: ABCB1 or ABCC1
   Note: When situated in a membrane, sphingolipids first of all can diffuse as monomers in four directions. If we do not take into account the motions of the entire molecule that do not result in transport, like the rotation around their longitudinal axis and the wobble (279), sphingolipids can diffuse laterally in the two-dimensional plane of the membrane

1510. Transport of Sphingomyelin (D18:0/24:0), Active Transport (SPHMYLN1824_hs_ATPt), EC 3.6.3.44
   H2O [cytoplasm] + ATP [cytoplasm] + Sm (D18:0/24:0), Sphingomyelin [cytoplasm] -> H+ [cytoplasm] + ADP [cytoplasm] + Orthophosphate [cytoplasm] + Sm (D18:0/24:0), Sphingomyelin [extracellular]
   Genes: ABCB1 or ABCC1
   Note: When situated in a membrane, sphingolipids first of all can diffuse as monomers in four directions. If we do not take into account the motions of the entire molecule that do not result in transport, like the rotation around their longitudinal axis and the wobble (279), sphingolipids can diffuse laterally in the two-dimensional plane of the membrane

1511. Transport of Sphingomyelin (D18:0/25:0), Active Transport (SPHMYLN1825_hs_ATPt), EC 3.6.3.44
   H2O [cytoplasm] + ATP [cytoplasm] + Sm (D18:0/25:0), Sphingomyelin [cytoplasm] -> H+ [cytoplasm] + ADP [cytoplasm] + Orthophosphate [cytoplasm] + Sm (D18:0/25:0), Sphingomyelin [extracellular]
   Genes: ABCB1 or ABCC1
   Note: When situated in a membrane, sphingolipids first of all can diffuse as monomers in four directions. If we do not take into account the motions of the entire molecule that do not result in transport, like the rotation around their longitudinal axis and the wobble (279), sphingolipids can diffuse laterally in the two-dimensional plane of the membrane

1512. Transport of 7Z, 10Z-Hexadecadienoic Acid into Extracellular Space (THEXDDte)
   H2O [cytoplasm] + ATP [cytoplasm] + 7Z,10Z-Hexadecadienoic Acid [cytoplasm] -> H+ [cytoplasm] + ADP [cytoplasm] + Orthophosphate [cytoplasm] + 7Z,10Z-Hexadecadienoic Acid [extracellular]
   Evidence: PMID 24653705, 9831619, 5555776, 23104810
   Note: ABC transport for very long chain fatty acids

1513. Transport of 7, 10, 13-Hexadecatrienoic Acid into Extracellular Space (HEXDTRte)
   H2O [cytoplasm] + ATP [cytoplasm] + (Z,Z,Z)-7,10,13-Hexadecatrienoic Acid [cytoplasm] -> H+ [cytoplasm] + ADP [cytoplasm] + Orthophosphate [cytoplasm] + (Z,Z,Z)-7,10,13-Hexadecatrienoic Acid [extracellular]
   Evidence: PMID 24653705, 9831619, 5555776, 23104810
   Note: ABC transport for very long chain fatty acids

1514. Transport of Trans-Delta-2-Heptadecanoic Acid, Extracellular (HPDECEte)
   H2O [cytoplasm] + ATP [cytoplasm] + Trans-Delta-2-Heptadecanoic Acid [cytoplasm] -> H+ [cytoplasm] + ADP [cytoplasm] + Orthophosphate [cytoplasm] + Trans-Delta-2-Heptadecanoic Acid [extracellular]
   Evidence: PMID 24653705, 9831619, 5555776, 23104810
   Note: ABC transport for very long chain fatty acids

1515. Transport of Trans, Cis, Cis-2, 11, 14-Eicosatrienoic Acid (EIC21114TRte)
   H2O [cytoplasm] + ATP [cytoplasm] + Trans,Cis,Cis-2,11,14-Eicosatrienoic Acid [cytoplasm] -> H+ [cytoplasm] + ADP [cytoplasm] + Orthophosphate [cytoplasm] + Trans,Cis,Cis-2,11,14-Eicosatrienoic Acid [extracellular]
   Note: ABC transport for very long chain fatty acids

1516. Transport of 5, 8, 11, 14, 17-Eicosapentenoic Acid, Extracellular Space (5EIPENCte)
   H2O [cytoplasm] + ATP [cytoplasm] + 5,8,11,14,17-Eicosapentenoic Acid [cytoplasm] -> H+ [cytoplasm] + ADP [cytoplasm] + Orthophosphate [cytoplasm] + 5,8,11,14,17-Eicosapentenoic Acid [extracellular]
   Evidence: PMID 24653705, 9831619, 5555776, 23104810
   Note: ABC transport for very long chain fatty acids

1517. Transport (ATP-Dependent) into Extracellular Space (CE2006te), EC 3.6.3.44
   H2O [cytoplasm] + ATP [cytoplasm] + 4-Hydroxy-2-Nonenal [cytoplasm] -> H+ [cytoplasm] + ADP [cytoplasm] + Orthophosphate [cytoplasm] + 4-Hydroxy-2-Nonenal [extracellular]
   Genes: ABCC1
   Evidence: PMID 17121932

1518. Transport by Glut-5 Transporter into Extracellular Space (GLCRt1)
   D-Glucarate [extracellular] <-> D-Glucarate [cytoplasm]
   Genes: SLC2A5
   Evidence: PMID 23084044
   Note: Radiolabeled Glucarate ([(99m)Tc]GLA) uptake is related to GLUT-5 transporter expression and transport.

1519. 2-Hydroxyphenylacetate Proton Symport, Cytosol (2HYOXPLCte), EC 3.6.3.44
   H+ [cytoplasm] + 2-Hydroxyphenylacetate [cytoplasm] <-> H+ [extracellular] + 2-Hydroxyphenylacetate [extracellular]
   Genes: SLC16A1
   Evidence: PMID 15686408

1520. Facilitated Diffusion Through Uniport Oct1 into Extracellular Space (MHISTAte), EC 3.6.3.44
   N(Tele)-Methylhistaminium [cytoplasm] <-> N(Tele)-Methylhistaminium [extracellular]
   Genes: SLC22A3
   Evidence: PMID 12883891, 16648665
   Note: Uniport transport for histamine, also possibly used for methyl-histamine transport ("solute carrier family 22 (organic cation transporter), member 2 - Polyspecific organic cation transporters in the liver, kidney, intestine, and other organs are critical for elimination of many endogenous small organic cations as well as a wide array of drugs and environmental toxins. This gene is one of three similar cation transporter genes located in a cluster on chromosome 6. The encoded protein contains twelve putative transmembrane domains and is a plasma integral membrane protein. It is found primarily 

1521. Transport by Monocarboxylate Transporter-2 into Extracellular Space (2OBUTt)
   H+ [extracellular] + 2-Oxobutanoate [extracellular] <-> H+ [cytoplasm] + 2-Oxobutanoate [cytoplasm]
   Genes: SLC16A7
   Evidence: PMID 9786900
   Note: Proton-coupled monocarboxylate transporter. Catalyzes the rapid transport across the plasma membrane of many monocarboxylates such as lactate, pyruvate, branched-chain oxo acids derived from leucine, valine and isoleucine, and the ketone bodies acetoacetate, beta-hydroxybutyrate and acetate.

1522. Tyraminium Proton Symport, Cytosol (TYMte2), EC 3.6.3.44
   H+ [cytoplasm] + Tyramine [cytoplasm] <-> H+ [extracellular] + Tyramine [extracellular]
   Genes: SLC29A4
   Evidence: PMID 16099839
   Note: Also known as PMAT.

1523. Tryptaminium Transport, Cytosol (TRYPTAte)
   H+ [cytoplasm] + Tryptamine [cytoplasm] <-> H+ [extracellular] + Tryptamine [extracellular]
   Genes: SLC29A4
   Evidence: PMID 16099839, 22396231
   Note: Also known as PMAT.

1524. Transport by Pmat Transporter into Extracellular Space (CE4890te), EC 3.6.3.44
   H+ [cytoplasm] + N-Methylsalsolinol [cytoplasm] <-> H+ [extracellular] + N-Methylsalsolinol [extracellular]
   Genes: SLC29A4
   Evidence: PMID 26376205
   Note: evidence for uptake in vitro in kidney cells, probably through the PMAT transporter using proton gradient

1525. Transport in via Sodium Symport into Extracellular Space (SELMETHte)
   Sodium [extracellular] + Selenomethionine [extracellular] -> Sodium [cytoplasm] + Selenomethionine [cytoplasm]
   Genes: SLC38A1 or SLC6A14 or SLC38A2 or SLC22A5 or (SLC6A19 and CLTRN) or (SLC6A19 and ACE2)
   Evidence: PMID 2723818
   Note: The results of the present study unequivocally prove the existence of a common Na+-dependent transport mechanism for Se-Met and Met in the jejunal BBM. SeMet and Met were actively transported across the BBM by a mechanism specific for neutral amino acids.

1526. Transport (ATP-Dependent) into Extracellular Space (CE7090te), EC 3.6.3.44
   H2O [cytoplasm] + ATP [cytoplasm] + 18R-Hydroxy-5Z,8Z,11Z,14Z,16E-Eicosapentaenoic Acid [cytoplasm] -> H+ [cytoplasm] + ADP [cytoplasm] + Orthophosphate [cytoplasm] + 18R-Hydroxy-5Z,8Z,11Z,14Z,16E-Eicosapentaenoic Acid [extracellular]
   Genes: ABCC4 or ABCC1
   Evidence: PMID 18353444, 23945567

1527. Transport (ATP-Dependent) into Extracellular Space (CE7085te)
   H2O [cytoplasm] + ATP [cytoplasm] + (+-)-5-Hydroxy-6E,8Z,11Z,14Z,17Z-Eicosapentaenoic Acid [cytoplasm] -> H+ [cytoplasm] + ADP [cytoplasm] + Orthophosphate [cytoplasm] + (+-)-5-Hydroxy-6E,8Z,11Z,14Z,17Z-Eicosapentaenoic Acid [extracellular]
   Genes: ABCC4 or ABCC1
   Evidence: PMID 18353444, 23945567

1528. Transport (ATP-Dependent) into Extracellular Space (CE7096te), EC 3.6.3.44
   H2O [cytoplasm] + ATP [cytoplasm] + 5,15-Dihydroxyeicosatetraenoic Acid [cytoplasm] -> H+ [cytoplasm] + ADP [cytoplasm] + Orthophosphate [cytoplasm] + 5,15-Dihydroxyeicosatetraenoic Acid [extracellular]
   Genes: ABCC4 or ABCC1
   Evidence: PMID 18353444, 23945567

1529. Transport (ATP-Dependent) into Extracellular Space (CE4877te)
   H2O [cytoplasm] + ATP [cytoplasm] + 15-Deoxy-Prostaglandin J2 [cytoplasm] -> H+ [cytoplasm] + ADP [cytoplasm] + Orthophosphate [cytoplasm] + 15-Deoxy-Prostaglandin J2 [extracellular]
   Genes: ABCC4 or ABCC1
   Evidence: PMID 12835412, 18353444

1530. Transport (ATP-Dependent) into Extracellular Space (CE1447te), EC 3.6.3.44
   H2O [cytoplasm] + ATP [cytoplasm] + 11-Dehydrothromboxane B2 [cytoplasm] -> H+ [cytoplasm] + ADP [cytoplasm] + Orthophosphate [cytoplasm] + 11-Dehydrothromboxane B2 [extracellular]
   Genes: ABCC4 or ABCC1
   Evidence: PMID 12835412, 18353444

1531. Transport by Atb Binding Cassette Transporter ABCc2 into Extracellular Space (C05770te)
   H2O [cytoplasm] + ATP [cytoplasm] + Coproporphyrin Iii [cytoplasm] -> H+ [cytoplasm] + ADP [cytoplasm] + Orthophosphate [cytoplasm] + Coproporphyrin Iii [extracellular]
   Genes: ABCC2 or ABCB6
   Evidence: PMID 19656454, 25573285
   Note: evidence in hepatocytes (canalicular membrane), excretion into bile (same carrier for coproporphyrin I and III but with higher affinity for coproporphyrin I). Evidence in gastric cells

1532. Transport by Ent1/Ent2 into Extracellular Space (CE2705t)
   Quinonoid Dihydrobiopterin [extracellular] <-> Quinonoid Dihydrobiopterin [cytoplasm]
   Genes: SLC29A2 or SLC29A1
   Evidence: PMID 20956085

1533. Export Mediated by ATP Binding Cassette (ABC) Transporters (SPHS1Pt2e), EC 3.6.3.44
   H2O [cytoplasm] + ATP [cytoplasm] + Sphingosine 1-Phosphate [cytoplasm] -> H+ [cytoplasm] + ADP [cytoplasm] + Orthophosphate [cytoplasm] + Sphingosine 1-Phosphate [extracellular]
   Genes: ABCC1 or ABCA1

1534. Transport via Proton Antiport (Ammonium Transporter Rh Type C Or Type B) into Extracellular Space (MMAte)
   H+ [cytoplasm] + Methylammonium [extracellular] <-> H+ [extracellular] + Methylammonium [cytoplasm]
   Genes: RHBG or RHCG
   Note: probably same transporters as NH4+

1535. Uptake via Octn2 Transporter into Extracellular Space (HDD2CRNte2)
   Sodium [extracellular] + Trans-Hexadec-2-Enoyl Carnitine [extracellular] -> Sodium [cytoplasm] + Trans-Hexadec-2-Enoyl Carnitine [cytoplasm]
   Genes: SLC22A5 or SLC1A5
   Evidence: PMID 9685390, 11306651
   Note: evidenced for carnitine and acetyl carnitine. evidenced in mouse colon, for carnitine, propionylcarnitine and acetylcarnitine

1536. 3, 4-Dihydroxymandelate Transport, Cytosol (34DHOXMANDte)
   3,4-Dihydroxymandelate [cytoplasm] <-> 3,4-Dihydroxymandelate [extracellular]
   Genes: SLC22A8 or SLC22A6
   Evidence: PMID 14737013
   Note: Greater uptake with OAT3 compared to OAT1. Also knnown as OAT3 (SLC22A8) and OAT1 (SLC22A6).

1537. Transport of 15(R)-HEPE, Extracellular Space, Active Transport (CE7081tm), EC 3.1.2.2
   H2O [cytoplasm] + ATP [cytoplasm] + 15R-Hydroxy-5Z,8Z,11Z,13E,17Z-Eicosapentaenoic Acid [cytoplasm] -> H+ [cytoplasm] + ADP [cytoplasm] + Orthophosphate [cytoplasm] + 15R-Hydroxy-5Z,8Z,11Z,13E,17Z-Eicosapentaenoic Acid [extracellular]
   Evidence: PMID 24653705, 9831619, 5555776, 23104810
   Note: Energy required for efflux of long chain fatty acids. We surmised that E. coli already possesses the ability to secrete FFA via native drug efflux pumps or other transport machinery and sought to identify the genes responsible in this study such that they could be overexpressed to allow improved production of FFA.

1538. Transport of Succinic Semialdehyde, Extracellular Space (EGMEte)
   Ecgoninium Methyl Ester [cytoplasm] <-> Ecgoninium Methyl Ester [extracellular]
   Note: No evidence found for such reaction, so diffusion assumed.

1539. Transport of Ornithine, Extracellular Space (ORN_Dte)
   H+ [extracellular] + D-Ornithine [cytoplasm] <-> H+ [cytoplasm] + D-Ornithine [extracellular]
   Evidence: PMID 12807890
   Note: Two isoforms of the human ornithine carrier, ORC1 and ORC2, have been identified by overexpression of the proteins in bacteria and by study of the transport properties of the purified proteins reconstituted into liposomes. Both transport L-isomers of ornithine, lysine, arginine, and citrulline by exchange and by unidirectional mechanisms, and they are inactivated by the same inhibitors. ORC2 has a broader specificity than ORC1, and L- and D-histidine, L-homoarginine, and D-isomers of ornithine, lysine, and ornithine are all substrates. Both proteins are expressed in a wide range of human tissu

1540. HMR 9180 (HMR_9180)
   D-Ornithine [cytoplasm] <-> D-Ornithine [extracellular]

1541. Transport of 3-Iodo-L-Tyrosine (3ITYR_Lte)
   Sodium [extracellular] + 3-Iodo-L-Tyrosine [cytoplasm] <-> Sodium [cytoplasm] + 3-Iodo-L-Tyrosine [extracellular]

1542. Transport of 3, 5-Diiodo-L-Tyrosine (35DIODTYRte)
   Sodium [extracellular] + 3,5-Diiodo-L-Tyrosine [cytoplasm] <-> Sodium [cytoplasm] + 3,5-Diiodo-L-Tyrosine [extracellular]

1543. Passive Diffusion into Extracellular Space (C05769te2)
   Coproporphyrin I [cytoplasm] -> Coproporphyrin I [extracellular]
   Evidence: PMID 5080415
   Note: evidence in hepatocytes (basolateral membrane), passive excretion into urine of the fraction that is not excreted into bile

1544. Assumed Passive Diffusion into Extracellular Space (IM4ACte)
   Imidazol-4-Ylacetate [extracellular] <-> Imidazol-4-Ylacetate [cytoplasm]
   Note: no evidence found for specific transporter

1545. Passive Diffusion into Extracellular Space (SPHGNte)
   Sphinganine [extracellular] <-> Sphinganine [cytoplasm]
   Evidence: PMID 16009329, 25133174
   Note: evidenced in intestinal cells

1546. Transport of Cocaine (COKEte)
   Cocaine [extracellular] <-> Cocaine [cytoplasm]
   Note: no evidence found for specific transporter

1547. Transport of Apo B, Extracellular (HC00005t1e)
   ApoB100 [extracellular] -> ApoB100 [cytoplasm]
   Note: no evidence found for specific transporter, lipiportein metabolism

1548. Transport of Apo C1, Extracellular (HC00006t1e)
   ApoC1 [extracellular] -> ApoC1 [cytoplasm]
   Note: no evidence found for specific transporter, lipiportein metabolism

1549. Transport of Apo C2, Extracellular (HC00007t1e)
   ApoC2 [extracellular] -> ApoC2 [cytoplasm]
   Note: no evidence found for specific transporter, lipiportein metabolism

1550. Transport of Apo C3, Extracellular (HC00008t1e)
   ApoC3 [extracellular] -> ApoC3 [cytoplasm]
   Note: no evidence found for specific transporter, lipiportein metabolism

1551. Transport of Apo E, Extracellular (HC00009te)
   ApoE [cytoplasm] -> ApoE [extracellular]
   Note: no evidence found for specific transporter, lipiportein metabolism

1552. Dopamine 4-O-Glucuronide Transport (DOPA4GLCURt), EC 3.6.3.44
   H2O [cytoplasm] + ATP [cytoplasm] + Dopamine-4-O-Glucuronide [cytoplasm] -> H+ [cytoplasm] + ADP [cytoplasm] + Orthophosphate [cytoplasm] + Dopamine-4-O-Glucuronide [extracellular]
   Genes: ABCC1
   Note: dopamine glucuronides were found in the CSF

1553. Dopamine 3-O-Glucuronide Transport (DOPA3GLCURt), EC 3.6.3.44
   H2O [cytoplasm] + ATP [cytoplasm] + Dopamine-3-O-Glucuronide [cytoplasm] -> H+ [cytoplasm] + ADP [cytoplasm] + Orthophosphate [cytoplasm] + Dopamine-3-O-Glucuronide [extracellular]
   Genes: ABCC1
   Evidence: PMID 8640791
   Note: Dopamine glucuronides were found in the CSF. MRP1 can transport glucuronide conjugates

1554. Transport of 5-S-Glutathionyl-L-Dopa (CE5026t), EC 3.6.3.44
   H2O [cytoplasm] + ATP [cytoplasm] + 5-S-Glutathionyl-L-Dopa [cytoplasm] -> H+ [cytoplasm] + ADP [cytoplasm] + Orthophosphate [cytoplasm] + 5-S-Glutathionyl-L-Dopa [extracellular]
   Genes: RALBP1 or ABCC1
   Evidence: PMID 9164836
   Note: Compound was found in CSF, so it needs to be secreted. RLIP76 (10928) and MRP1 (4363) are known by being capable to transport glutathione conjugates.

1555. Transport of 5-S-Glutathionyl-Dopamine (CE5025t), EC 3.6.3.44
   H2O [cytoplasm] + ATP [cytoplasm] + 5-S-Glutathionyl-Dopamine [cytoplasm] -> H+ [cytoplasm] + ADP [cytoplasm] + Orthophosphate [cytoplasm] + 5-S-Glutathionyl-Dopamine [extracellular]
   Genes: RALBP1 or ABCC1
   Note: Comound was found in CSF, so it needs to be secreted. Gsh conjugate is transported out the cells and hydrolyzed by ggt and dipeptidases to the corresponding cys-dopamine. RLIP76 (10928) can catalyze transport of glutathione conjugates. RLIP76 is a multifunctional protein important for utilizing the energy currency adenosine triphosphate to transport various chemical materials outside

1556. Ganglioside Ga1 (Asialo Gm1) Endocytosis (GA1tl)
   Gibberellin A1 [extracellular] -> Gibberellin A1 [lysosome]

1557. Lactosylceramide Endocytosis (GALGLUSIDEtg2)
   Galactosyl Glucosyl Ceramide [extracellular] -> Galactosyl Glucosyl Ceramide [Golgi]

1558. Ganglioside Gd3 Endocytosis (GD3tg)
   Gd3 [extracellular] -> Gd3 [Golgi]

1559. Ganglioside Gd3 Endocytosis (GD3tl)
   Gd3 [extracellular] -> Gd3 [lysosome]

1560. Ganglioside Gm1 Endocytosis (GM1tl)
   Ganglioside Gm1 [extracellular] -> Ganglioside Gm1 [lysosome]

1561. Ganglioside Gm2 Endocytosis (GM2tl)
   N-Acetyl-Beta-D-Galactosaminyl-(1->4)-[Alpha-N-Acetylneuraminosyl-(2->3)]-Beta-D-Galactosyl-Beta-D-Glucosyl-(1<->1)-Ceramide Anion [extracellular] -> N-Acetyl-Beta-D-Galactosaminyl-(1->4)-[Alpha-N-Acetylneuraminosyl-(2->3)]-Beta-D-Galactosyl-Beta-D-Glucosyl-(1<->1)-Ceramide Anion [lysosome]

1562. Transport of 3, 4-Dihydroxyphenylethanol via Passive Diffusion (34DHPEt)
   3,4-Dihydroxyphenylethanol [extracellular] <-> 3,4-Dihydroxyphenylethanol [cytoplasm]

1563. HMR_0004
   Monoacylglycerol-Chylomicron-Pool [extracellular] -> Monoacylglycerol-Chylomicron-Pool [cytoplasm]

1564. Lipoprotein Lipase (HMR_0006), EC 3.1.1.34, 3.1.1.23
   VLDL (Very Low-Density Lipoprotein) -> 10385 Triglyceride + VLDL-Remnant (Very Low-Density Lipoprotein)  (extracellular)
   Genes: MGLL or ABHD12 or SDC1 or HSPG2 or ABHD6 or LPL or GPIHBP1

1565. HMR_5241
   VLDL-Remnant (Very Low-Density Lipoprotein) [extracellular] -> VLDL-Remnant (Very Low-Density Lipoprotein) [lysosome]
   Genes: LDLR

1566. HMR_0009
   1-Acylglycerol-VLDL-Pool [extracellular] -> 1-Acylglycerol-VLDL-Pool [cytoplasm]

1567. HMR 0019 (HMR_0019)
   Cholesterol Ester [extracellular] -> Cholesterol Ester [lysosome]
   Genes: SCARB1

1568. HMR 0164 (HMR_0164)
   Valeric Acid [extracellular] <-> Valeric Acid [cytoplasm]
   Genes: SLC27A6 or FABP3 or SLC27A1 or CD36 or SLC27A3 or FABP2 or FABP1 or FABP7 or FABP5 or SLC27A4 or FABP6 or FABP4 or FABP12 or FABP9

1569. HMR 0167 (HMR_0167)
   Caproic Acid [extracellular] <-> Caproic Acid [cytoplasm]
   Genes: SLC27A6 or FABP3 or SLC27A1 or CD36 or SLC27A3 or FABP2 or FABP1 or FABP7 or FABP5 or SLC27A4 or FABP6 or FABP4 or FABP12 or FABP9

1570. HMR 0170 (HMR_0170)
   Heptylic Acid [extracellular] <-> Heptylic Acid [cytoplasm]
   Genes: SLC27A6 or FABP3 or SLC27A1 or CD36 or SLC27A3 or FABP2 or FABP1 or FABP7 or FABP5 or SLC27A4 or FABP6 or FABP4 or FABP12 or FABP9

1571. HMR 0176 (HMR_0176)
   Nonanoic Acid [extracellular] <-> Nonanoic Acid [cytoplasm]
   Genes: SLC27A6 or FABP3 or SLC27A1 or CD36 or SLC27A3 or FABP2 or FABP1 or FABP7 or FABP5 or SLC27A4 or FABP6 or FABP4 or FABP12 or FABP9

1572. HMR 0183 (HMR_0183)
   Undecylic Acid [extracellular] <-> Undecylic Acid [cytoplasm]
   Genes: SLC27A6 or FABP3 or SLC27A1 or CD36 or SLC27A3 or FABP2 or FABP1 or FABP7 or FABP5 or SLC27A4 or FABP6 or FABP4 or FABP12 or FABP9

1573. HMR 0215 (HMR_0215)
   H2O [cytoplasm] + ATP [cytoplasm] + Pentadecanoic Acid [cytoplasm] -> H+ [cytoplasm] + ADP [cytoplasm] + Orthophosphate [cytoplasm] + Pentadecanoic Acid [extracellular]
   Genes: ABCA1

1574. HMR 0239 (HMR_0239)
   H2O [cytoplasm] + ATP [cytoplasm] + Margaric Acid [cytoplasm] -> H+ [cytoplasm] + ADP [cytoplasm] + Orthophosphate [cytoplasm] + Margaric Acid [extracellular]
   Genes: ABCA1

1575. HMR 0261 (HMR_0261)
   H2O [cytoplasm] + ATP [cytoplasm] + Vaccenic Acid [cytoplasm] -> H+ [cytoplasm] + ADP [cytoplasm] + Orthophosphate [cytoplasm] + Vaccenic Acid [extracellular]
   Genes: ABCA1

1576. HMR 0277 (HMR_0277)
   H2O [cytoplasm] + ATP [cytoplasm] + Linoelaidic Acid (All Trans C18:2) [cytoplasm] -> H+ [cytoplasm] + ADP [cytoplasm] + Orthophosphate [cytoplasm] + Linoelaidic Acid (All Trans C18:2) [extracellular]
   Genes: ABCA1

1577. HMR 0287 (HMR_0287)
   H2O [cytoplasm] + ATP [cytoplasm] + Arachidic Acid [cytoplasm] -> H+ [cytoplasm] + ADP [cytoplasm] + Orthophosphate [cytoplasm] + Arachidic Acid [extracellular]
   Genes: ABCA1

1578. HMR 0317 (HMR_0317)
   H2O [cytoplasm] + ATP [cytoplasm] + Docosanoic Acid [cytoplasm] -> H+ [cytoplasm] + ADP [cytoplasm] + Orthophosphate [cytoplasm] + Docosanoic Acid [extracellular]
   Genes: ABCA1

1579. HMR 0321 (HMR_0321)
   H2O [cytoplasm] + ATP [cytoplasm] + 13-Docosenoate [cytoplasm] -> H+ [cytoplasm] + ADP [cytoplasm] + Orthophosphate [cytoplasm] + 13-Docosenoate [extracellular]
   Genes: ABCA1

1580. HMR 0343 (HMR_0343)
   H2O [cytoplasm] + ATP [cytoplasm] + Cerotic Acid [cytoplasm] -> H+ [cytoplasm] + ADP [cytoplasm] + Orthophosphate [cytoplasm] + Cerotic Acid [extracellular]
   Genes: ABCA1

1581. HMR 0359 (HMR_0359)
   H2O [cytoplasm] + ATP [cytoplasm] + Omega-3-Arachidonic Acid [cytoplasm] -> H+ [cytoplasm] + ADP [cytoplasm] + Orthophosphate [cytoplasm] + Omega-3-Arachidonic Acid [extracellular]
   Genes: ABCA1

1582. HMR 0363 (HMR_0363)
   H2O [cytoplasm] + ATP [cytoplasm] + Timnodonic Acid C20:5, N-3 [cytoplasm] -> H+ [cytoplasm] + ADP [cytoplasm] + Orthophosphate [cytoplasm] + Timnodonic Acid C20:5, N-3 [extracellular]
   Genes: ABCA1

1583. HMR 0367 (HMR_0367)
   H2O [cytoplasm] + ATP [cytoplasm] + Docosapentaenoic Acid [cytoplasm] -> H+ [cytoplasm] + ADP [cytoplasm] + Orthophosphate [cytoplasm] + Docosapentaenoic Acid [extracellular]
   Genes: ABCA1

1584. HMR 0375 (HMR_0375)
   H2O [cytoplasm] + ATP [cytoplasm] + 6Z,9Z,12Z,15Z,18Z,21Z-Tetracosahexaenoic Acid [cytoplasm] -> H+ [cytoplasm] + ADP [cytoplasm] + Orthophosphate [cytoplasm] + 6Z,9Z,12Z,15Z,18Z,21Z-Tetracosahexaenoic Acid [extracellular]
   Genes: ABCA1

1585. HMR 0415 (HMR_0415)
   H2O [cytoplasm] + ATP [cytoplasm] + Adrenic Acid [cytoplasm] -> H+ [cytoplasm] + ADP [cytoplasm] + Orthophosphate [cytoplasm] + Adrenic Acid [extracellular]
   Genes: ABCA1

1586. HMR_0470
   H2O [cytoplasm] + ATP [cytoplasm] + Bile-Pc-Pool [cytoplasm] -> H+ [cytoplasm] + ADP [cytoplasm] + Orthophosphate [cytoplasm] + Bile-Pc-Pool [extracellular]
   Genes: ABCB4
   Evidence: PMID 12663868, 16622704, 17404808

1587. HMR 0770 (HMR_0770)
   D-Glucosyl-N-Acylsphingosine [cytoplasm] <-> D-Glucosyl-N-Acylsphingosine [extracellular]
   Genes: GLTP

1588. HMR 1897 (HMR_1897)
   H2O [endoplasmic_reticulum] + ATP [endoplasmic_reticulum] + Mono(Glucosyluronic Acid)Bilirubin [endoplasmic_reticulum] -> ADP [endoplasmic_reticulum] + Mono(Glucosyluronic Acid)Bilirubin [extracellular] + H+ [endoplasmic_reticulum] + Orthophosphate [endoplasmic_reticulum]
   Genes: ABCC2 or ABCC1
   Evidence: PMID 16983557, 16847695

1589. HMR 3951 (HMR_3951)
   Sodium [cytoplasm] + Sulfite [cytoplasm] <-> Sodium [extracellular] + Sulfite [extracellular]

1590. HMR_4938
   3 Sodium [extracellular] + Succinate [extracellular] -> 3 Sodium [cytoplasm] + Succinate [cytoplasm]
   Genes: SLC13A3
   Evidence: PMID 12739168, 12915942

1591. HMR_5237
   LDL-Remnant (Low-Density Lipoprotein) [extracellular] -> LDL-Remnant (Low-Density Lipoprotein) [lysosome]

1592. HMR_5246
   Chylomicron-Remnant [extracellular] -> Chylomicron-Remnant [lysosome]
   Genes: LDLR

1593. HMR_5996
   3 Sodium [extracellular] + Citrate [extracellular] -> 3 Sodium [cytoplasm] + Citrate [cytoplasm]
   Genes: SLC7A6 or SLC13A3
   Evidence: PMID 12739168, 12915942

1594. HMR 6359 (HMR_6359)
   2 Sodium [extracellular] + Deoxyguanosine [extracellular] -> 2 Sodium [cytoplasm] + Deoxyguanosine [cytoplasm]
   Genes: SLC28A3
   Evidence: PMID 12856181

1595. HMR 6362 (HMR_6362)
   2 Sodium [extracellular] + Deoxyuridine [extracellular] -> 2 Sodium [cytoplasm] + Deoxyuridine [cytoplasm]
   Genes: SLC28A3
   Evidence: PMID 12856181

1596. HMR 6363 (HMR_6363)
   2 Sodium [extracellular] + 2-Deoxyadenosine [extracellular] -> 2 Sodium [cytoplasm] + 2-Deoxyadenosine [cytoplasm]
   Genes: SLC28A3
   Evidence: PMID 12856181

1597. HMR 6364 (HMR_6364)
   2 Sodium [extracellular] + Deoxycytidine [extracellular] -> 2 Sodium [cytoplasm] + Deoxycytidine [cytoplasm]
   Genes: SLC28A3
   Evidence: PMID 12856181

1598. HMR 6365 (HMR_6365)
   2 Sodium [extracellular] + Deoxyinosine [extracellular] -> 2 Sodium [cytoplasm] + Deoxyinosine [cytoplasm]
   Genes: SLC28A3
   Evidence: PMID 12856181

1599. HMR 6989 (HMR_6989)
   Sodium [extracellular] + Iodide [extracellular] -> Sodium [cytoplasm] + Iodide [cytoplasm]
   Genes: SLC5A5

1600. HMR_6991
   Nitrite [cytoplasm] <-> Nitrite [extracellular]

1601. HMR_7121
   4-(N-Nitrosomethylamino)-1-(3-Pyridyl)-1-Butanone [extracellular] -> 4-(N-Nitrosomethylamino)-1-(3-Pyridyl)-1-Butanone [cytoplasm]

1602. HMR 7898 (HMR_7898)
   Iinosine-5'-Triphosphate [cytoplasm] <-> Iinosine-5'-Triphosphate [extracellular]

1603. HMR 7900 (HMR_7900)
   Deoxyinosine-5'-Triphosphate [cytoplasm] <-> Deoxyinosine-5'-Triphosphate [extracellular]

1604. HMR 8023 (HMR_8023)
   Peptidyl-L-Lysine [cytoplasm] <-> Peptidyl-L-Lysine [extracellular]

1605. HMR_8877
   2 Sodium [extracellular] + D-Galactose [extracellular] -> 2 Sodium [cytoplasm] + D-Galactose [cytoplasm]
   Genes: SLC5A1

1606. HMR 9176 (HMR_9176)
   Estriol [cytoplasm] <-> Estriol [extracellular]

1607. HMR 9178 (HMR_9178)
   3Alpha-Hydroxy-5Beta-Androstan-17-One [cytoplasm] <-> 3Alpha-Hydroxy-5Beta-Androstan-17-One [extracellular]

1608. HMR 9184 (HMR_9184)
   Adenosine-5'-Diphosphate-D-Mannose [cytoplasm] <-> Adenosine-5'-Diphosphate-D-Mannose [extracellular]

1609. HMR 9187 (HMR_9187)
   D-Glucose 1,6-Bisphosphate [cytoplasm] <-> D-Glucose 1,6-Bisphosphate [extracellular]

1610. HMR 9191 (HMR_9191)
   D-Serine [extracellular] -> D-Serine [cytoplasm]
   Genes: SLC7A10 or SLC3A2

1611. HMR 9608 (HMR_9608)
   2 Sodium [extracellular] + Lipoate [extracellular] -> 2 Sodium [cytoplasm] + Lipoate [cytoplasm]
   Genes: SLC5A6

1612. Na+/succinate symporter (HMR_9610)
   Sodium [extracellular] + Succinate [extracellular] -> Sodium [cytoplasm] + Succinate [cytoplasm]
   Genes: SLC13A2

1613. HMR 9614 (HMR_9614)
   Sodium [extracellular] + Dopamine [extracellular] -> Sodium [cytoplasm] + Dopamine [cytoplasm]
   Genes: SLC6A3

1614. HMR 9619 (HMR_9619)
   H+ [extracellular] + Creatinine [extracellular] -> H+ [cytoplasm] + Creatinine [cytoplasm]
   Genes: SLC47A1 or SLC47A2

1615. HMR 9621 (HMR_9621)
   Sodium [extracellular] + Sulfotaurolithocholate [extracellular] -> Sodium [cytoplasm] + Sulfotaurolithocholate [cytoplasm]
   Genes: SLC10A6

1616. HMR 9638 (HMR_9638)
   4-Aminobutanal [cytoplasm] <-> 4-Aminobutanal [extracellular]

1617. HMR 9639 (HMR_9639)
   Alloxan [cytoplasm] <-> Alloxan [extracellular]

1618. HMR_9643
   (Gal)3 (Glc)1 (GlcNac)1 (LFuc)2 (Cer)1 [cytoplasm] <-> (Gal)3 (Glc)1 (GlcNac)1 (LFuc)2 (Cer)1 [extracellular]

1619. HMR_9645
   (Gal)3 (Glc)1 (GlcNac)2 (LFuc)3 (Cer)1 [cytoplasm] <-> (Gal)3 (Glc)1 (GlcNac)2 (LFuc)3 (Cer)1 [extracellular]

1620. HMR 9647 (HMR_9647)
   V3(Neuac)2-Gb5Cer ((Gal)3 (GalNAc)1 (Glc)1 (Neu5Ac)2 (Cer)1) [cytoplasm] <-> V3(Neuac)2-Gb5Cer ((Gal)3 (GalNAc)1 (Glc)1 (Neu5Ac)2 (Cer)1) [extracellular]

1621. HMR_9651
   (Gal)4 (Glc)1 (GlcNac)3 (LFuc)3 (Cer)1 [cytoplasm] <-> (Gal)4 (Glc)1 (GlcNac)3 (LFuc)3 (Cer)1 [extracellular]

1622. HMR 9652 (HMR_9652)
   Homovanillate [cytoplasm] -> Homovanillate [extracellular]

1623. HMR 9657 (HMR_9657)
   2-Keto-3-Deoxy-D-Glycero-D-Galactononic Acid [cytoplasm] <-> 2-Keto-3-Deoxy-D-Glycero-D-Galactononic Acid [extracellular]

1624. HMR 9720 (HMR_9720)
   Dolichol, Human Liver Homolog [cytoplasm] -> Dolichol, Human Liver Homolog [extracellular]

1625. 12-Dehydrocholic acid transport via sodium cotransport (12DHCHOLt2)
   2 Sodium [extracellular] + 12-Dehydrocholic acid; 12-Oxodeoxycholic acid; 12oxo-3alpha,7alpha-Dihydroxy-5beta-cholan-24-oic acid [extracellular] -> 2 Sodium [cytoplasm] + 12-Dehydrocholic acid; 12-Oxodeoxycholic acid; 12oxo-3alpha,7alpha-Dihydroxy-5beta-cholan-24-oic acid [cytoplasm]
   Genes: SLC10A1 or SLC10A2
   Evidence: PMID 25210150, 26579438
   Note: The Na+-taurocholic acid co-transporting polypeptide (NTCP; SLC10A1) is one of the main transporters on the sinusoidal membrane of the hepatocytes. The apical sodium dependent bile acid transporter (ASBT; SLC10A2) is the major transporter on the brush border membrane of the ileal enterocyte. AH

1626. 3-Dehydrochenodeoxycholic acid transport via sodium cotransport (3DHCDCHOLt2)
   2 Sodium [extracellular] + 3-Dehydrochenodeoxychollyc acid; 7oxo-3alpha-hydroxy-5beta-cholan-24-oic acid [extracellular] -> 2 Sodium [cytoplasm] + 3-Dehydrochenodeoxychollyc acid; 7oxo-3alpha-hydroxy-5beta-cholan-24-oic acid [cytoplasm]
   Genes: SLC10A1 or SLC10A2
   Evidence: PMID 25210150, 26579438
   Note: The Na+-taurocholic acid co-transporting polypeptide (NTCP; SLC10A1) is one of the main transporters on the sinusoidal membrane of the hepatocytes. The apical sodium dependent bile acid transporter (ASBT; SLC10A2) is the major transporter on the brush border membrane of the ileal enterocyte. AH

1627. 3-Dehydrocholic acid  transport via sodium cotransport (3DHCHOLt2)
   2 Sodium [extracellular] + 3-Dehydrocholic acid; 3oxo-7alpha,12alpha-Dihydroxy-5beta-cholan-24-oic acid [extracellular] -> 2 Sodium [cytoplasm] + 3-Dehydrocholic acid; 3oxo-7alpha,12alpha-Dihydroxy-5beta-cholan-24-oic acid [cytoplasm]
   Genes: SLC10A1 or SLC10A2
   Evidence: PMID 25210150, 26579438
   Note: The Na+-taurocholic acid co-transporting polypeptide (NTCP; SLC10A1) is one of the main transporters on the sinusoidal membrane of the hepatocytes. The apical sodium dependent bile acid transporter (ASBT; SLC10A2) is the major transporter on the brush border membrane of the ileal enterocyte. AH

1628. 3-dehydro-deoxycholic acid transport via sodium cotransport (3DHDCAt2)
   2 Sodium [extracellular] + 3-dehydro-Deoxycholate [extracellular] -> 2 Sodium [cytoplasm] + 3-dehydro-Deoxycholate [cytoplasm]
   Genes: SLC10A1 or SLC10A2
   Evidence: PMID 25210150, 26579438
   Note: The Na+-taurocholic acid co-transporting polypeptide (NTCP; SLC10A1) is one of the main transporters on the sinusoidal membrane of the hepatocytes. The apical sodium dependent bile acid transporter (ASBT; SLC10A2) is the major transporter on the brush border membrane of the ileal enterocyte. AH

1629. 3-dehydro-lithocholic acid transport via sodium cotransport (3DHLCAt2)
   2 Sodium [extracellular] + 3-dehydro-Lithocholate [extracellular] -> 2 Sodium [cytoplasm] + 3-dehydro-Lithocholate [cytoplasm]
   Genes: SLC10A1 or SLC10A2
   Evidence: PMID 25210150, 26579438
   Note: The Na+-taurocholic acid co-transporting polypeptide (NTCP; SLC10A1) is one of the main transporters on the sinusoidal membrane of the hepatocytes. The apical sodium dependent bile acid transporter (ASBT; SLC10A2) is the major transporter on the brush border membrane of the ileal enterocyte. AH